AGORA2 Enterococcus faecium ERV1: Miscellaneous
Organism: Enterococcus faecium ERV1
12 reactions and 23 genes.

reaction | equation | compartment | EC | gene rule | PMID
Amide hydrolase | Amide + H2O <-> R total + Ammonium | cytosol | - | HMPREF1361_RS03340 or (WP_002287105.1 or HMPREF1361_RS11435) | -
D-Glyceraldehyde 3-phosphate phosphatase | L-arginine + Glyceraldehyde 3-phosphate <-> H+ + L-N2-(2-Carboxyethyl)arginine + phosphate | cytosol | - | E6A31_RS03120 or HMPREF1361_RS03430 or WP_002311269.1 or HMPREF1361_RS01255 | -
Carboxylic Acid Dissociation | CO2 + H2O <-> H+ + Bicarbonate | cytosol | 4.2.1.1 | WP_002288887.1 | -
S-Adenosyl-L-Methionine:tRNA Guanine N7-Methyltransferase; | tRNA-Containing-N7-Methylguanine + S-Adenosyl-L-homocysteine + H+ <-> tRNA-Guanine + S-Adenosyl-L-methionine | cytosol | 2.1.1.33 | WP_033695612.1 | -
alcohol:NAD+ oxidoreductase | 2-Hydroxymethylnaphthalene + NAD+ <-> 2-Naphthaldehyde + H+ + NADH | cytosol | - | E6A31_RS00955 or WP_002287572.1 or E6A31_RS07060 or E6A31_RS07065 or HMPREF1361_RS08070 or HMPREF1361_RS10320 or E6A31_RS13330 or E6A31_RS02965 | -
alcohol:NAD+ oxidoreductase | 1-Hydroxymethylnaphthalene + NAD+ <-> 1-Naphthaldehyde + H+ + NADH | cytosol | - | WP_002287572.1 or E6A31_RS00955 or E6A31_RS07060 or E6A31_RS07065 or HMPREF1361_RS10320 or HMPREF1361_RS08070 or E6A31_RS13330 or E6A31_RS02965 | -
primary_alcohol:NAD+ oxidoreductase | Primary alcohol + NAD+ <-> Aldehyde + H+ + NADH | cytosol | - | E6A31_RS00955 or WP_002287572.1 or E6A31_RS07060 or E6A31_RS07065 or E6A31_RS13330 or E6A31_RS02965 or HMPREF1361_RS10320 or HMPREF1361_RS08070 | -
[Acetyl-CoA carboxylase] phosphate phosphohydrolase | [Acetyl-CoA carboxylase] phosphate + H2O <-> [Acetyl-CoA carboxylase] + H+ + phosphate | cytosol | - | E6A31_RS00770 | -
Peroxidase (Multiple Substrates) | Hydrogen peroxide + methanol -> formaldehyde + 2 H2O | cytosol | 1.11.1.21, 1.11.1.6, 1.11.1.7 | HMPREF1361_RS05335 | -
Secondary_alcohol:NAD+ oxidoreductase | Secondary alcohol + NAD+ <-> H+ + Ketone + NADH | cytosol | - | E6A31_RS00955 or WP_002287572.1 or E6A31_RS07065 or E6A31_RS07060 or E6A31_RS13330 or E6A31_RS02965 or HMPREF1361_RS10320 or HMPREF1361_RS08070 | -
CTP:D-Tagatose 6-Phosphate 1-Phosphotransferase | D-tagatofuranose 6-phosphate(2-) + CTP <-> D-tagatofuranose 1,6-bisphosphate(4-) + CDP + H+ | cytosol | - | HMPREF1361_RS10610 or E6A31_RS02690 or HMPREF1361_RS04965 or HMPREF1361_RS07960 | -
ITP:D-Tagatose 6-Phosphate 1-Phosphotransferase | D-tagatofuranose 6-phosphate(2-) + ITP(3-) <-> D-tagatofuranose 1,6-bisphosphate(4-) + H+ + IDP(3-) | cytosol | - | HMPREF1361_RS04965 or HMPREF1361_RS07960 or HMPREF1361_RS10610 or E6A31_RS02690 | -

Genes: HMPREF1361_RS03340, WP_002287105.1, HMPREF1361_RS11435, E6A31_RS03120, HMPREF1361_RS03430, WP_002311269.1, HMPREF1361_RS01255, WP_002288887.1, WP_033695612.1, E6A31_RS00955, WP_002287572.1, E6A31_RS07060, E6A31_RS07065, HMPREF1361_RS08070, HMPREF1361_RS10320, E6A31_RS13330, E6A31_RS02965, E6A31_RS00770, HMPREF1361_RS05335, HMPREF1361_RS10610, E6A31_RS02690, HMPREF1361_RS04965, HMPREF1361_RS07960